One subsystem of EMBL GEMs Veillonella parvula DSM 2008, a genome-scale metabolic model of Veillonella parvula DSM 2008: 5 reactions and 7 genes.
The model file names no subsystems; reactions are grouped by the subsystem or pathway that their identifiers have in BiGG, VMH, KEGG or MetaCyc, so a group may be only a fragment of its pathway.

1. Quinon:iron(III) oxidoreductase
   2 Fe3+ [extracellular space] + Ubiquinol [cytosol] => 2 Fe2+ [extracellular space] + 2 H+ [extracellular space] + Ubiquinone [cytosol]

2. Hydrogenase (menaquinone8: 2 protons)
   2 H+ [cytosol] + H2 [cytosol] + Menaquinone 8 [cytosol] => Menaquinol 8 [cytosol] + 2 H+ [extracellular space]
   Genes: CKV63_RS06035 [WP_004698603_1] and cybH [WP_008601341_1] and CKV63_RS06040 [WP_012864564_1]

3. NADH dehydrogenase
   3 H+ [cytosol] + Nicotinamide adenine dinucleotide - reduced [cytosol] + Ubiquinone [cytosol] => Nicotinamide adenine dinucleotide [cytosol] + 2 H+ [extracellular space] + Ubiquinol [cytosol]
   Genes: CKV63_RS00900 [WP_012863777_1] or CKV63_RS09395 [WP_012865024_1]

4. Ferredoxin NADPH linked hydrogenase
   2 H2 + Nicotinamide adenine dinucleotide phosphate + Ferredoxin (oxidized form 4:2) <=> 3 H+ + Nicotinamide adenine dinucleotide phosphate - reduced + Ferredoxin (reduced form 4:2)  (cytosol)

5. NAD:FAD oxidoreductase
   Flavin adenine dinucleotide reduced + 2 Nicotinamide adenine dinucleotide + Ferredoxin (reduced form 4:2) <=> Flavin adenine dinucleotide oxidized + 2 Nicotinamide adenine dinucleotide - reduced + Ferredoxin (oxidized form 4:2)  (cytosol)
   Genes: CKV63_RS00395 [WP_012863685_1] and CKV63_RS00400 [WP_012863686_1]

Genes: CKV63_RS06035, cybH, CKV63_RS06040, CKV63_RS00395, CKV63_RS00400, CKV63_RS00900, CKV63_RS09395

Subsystem: Energy Metabolism